Model Exported from COBRA Toolbox (sysbiolux/ISB705MetabolicNetworkModeling): Riboflavin metabolism
Organism: Arabidopsis thaliana
9 reactions and 8 genes.

1. riboflavin biosynthesis protein, putative, EC 3.5.4.25
   D-Ribulose 5-phosphate => 3,4-Dihydroxy-2-butanone 4-phosphate + Formate  (unknownCompartment3)
   Genes: RIBA2 or RIBA3

2. 6,7-Dimethyl-8-(1-D-ribityl)lumazine:6,7-dimethyl-8-(1-D-ribityl)
   3,4-Dihydroxy-2-butanone 4-phosphate => 6,7-Dimethyl-8-(1-D-ribityl)lumazine + 2 H2O_c + Orthophosphate_c  (unknownCompartment3)
   Genes: COS1

3. lumazine-binding family protein, EC 2.5.1.9
   2 6,7-Dimethyl-8-(1-D-ribityl)lumazine => Riboflavin_c  (unknownCompartment3)
   Genes: AT2G20690

4. riboflavin kinase/FAD synthetase family protein, EC 2.7.1.26
   ATP_c + Riboflavin_c => ADP_c + FMN  (unknownCompartment3)
   Genes: FMN/FHY

5. purple acid phosphatase, putative, EC 3.1.3.2
   FMN + H2O_c => Orthophosphate_c + Riboflavin_c  (unknownCompartment3)
   Genes: PAP3

6. riboflavin biosynthesis protein, putative, EC 3.5.4.25
   GTP_c + 3 H2O_c => 2,5-Diamino-6-hydroxy-4-(5'-phosphoribosylamino)pyrimidine + Formate + Pyrophosphate_c  (unknownCompartment3)
   Genes: RIBA2 or RIBA3

7. cytidine/deoxycytidylate deaminase family protein, EC 1.1.1.193
   2,5-Diamino-6-hydroxy-4-(5'-phosphoribosylamino)pyrimidine + H2O_c => 5-Amino-6-(5'-phosphoribosylamino)uracil + NH3_c  (unknownCompartment3)
   Genes: PHS1 or PyrD

8. cytidine/deoxycytidylate deaminase family protein, EC 1.1.1.193
   5-Amino-6-(5'-phosphoribosylamino)uracil + H+_c + NADPH => 5-Amino-6-(5'-phosphoribitylamino)uracil + NADP+  (unknownCompartment3)
   Genes: PHS1 or PyrD

9. NAD+ phosphohydrolase, EC 3.1.4.1, 3.6.1.9
   H2O_c + NAD+ => AMP_c + Nicotinamide D-ribonucleotide  (unknownCompartment3)

Genes: AT2G20690, RIBA2, RIBA3, PAP3, FMN/FHY, PHS1, PyrD, COS1